Serinicoccus-marinus (paromita98/RECONSTRUCTION-OF-GENOME-SCALE-METABOLIC-MODEL): GDP-glucose biosynthesis
Organism: Serinicoccus marinus
8 reactions and 2 genes.

reaction | equation | compartment | EC | gene rule | PMID
ATP:D-glucose 6-phosphotransferase | D-Glucose + ATP -> H+ + ADP + D-glucose-6-phosphate | cytosol | 2.7.1.1, 2.7.1.2 | - | -
alpha-D-Glucose 1-phosphate 1,6-phosphomutase | Glucose-1-phosphate <-> D-glucose-6-phosphate | cytosol | 5.4.2.2, 2.7.5.1 | NZ_CP043808_1_2279645_2281066 or NZ_CP043808_1_888447_889832 | -
D-Ribose 1,5-phosphomutase | Ribose 1-phosphate <-> ribose-5-phosphate | cytosol | 5.4.2.2, 2.7.5.1 | NZ_CP043808_1_2279645_2281066 or NZ_CP043808_1_888447_889832 | -
ATP:beta-D-glucose 6-phosphotransferase | beta-D-Glucose + ATP -> H+ + ADP + beta-D-Glucose 6-phosphate | cytosol | 2.7.1.1, 2.7.1.2 | - | -
alpha-D-glucose 1,6-phosphomutase | Glucose-1-phosphate <-> beta-D-Glucose 6-phosphate | cytosol | 5.4.2.2, 2.7.5.1 | NZ_CP043808_1_2279645_2281066 or NZ_CP043808_1_888447_889832 | -
alpha-D-Hexose 1-phosphate 1,6-phosphomutase | alpha-D-Hexose 1-phosphate <-> alpha-D-Hexose 6-phosphate | cytosol | 5.4.2.2, 2.7.5.1 | NZ_CP043808_1_2279645_2281066 or NZ_CP043808_1_888447_889832 | -
D-Ribose 1,5-phosphomutase | Ribose 1-phosphate <-> alpha-D-Ribose 5-phosphate | cytosol | 5.4.2.2, 2.7.5.1 | NZ_CP043808_1_2279645_2281066 or NZ_CP043808_1_888447_889832 | -
ATP:alpha-D-glucose 6-phosphotransferase | ATP + ALPHA-D-GLUCOSE -> H+ + ADP + 6-O-phosphonato-alpha-D-glucopyranose | cytosol | 2.7.1.1, 2.7.1.2 | - | -

Genes: NZ_CP043808_1_2279645_2281066, NZ_CP043808_1_888447_889832